AGORA2 Lactobacillus paracasei BD II: Pyrimidine synthesis
Organism: Lactobacillus paracasei BD II
24 reactions and 16 genes.
Reactions are grouped by the subsystem they have in other AGORA2 strains.

1. Carbamoyl-Phosphate Synthase (Glutamine-Hydrolysing) (CBPS), EC 6.3.5.5
   2 ATP + L-glutamine + H2O + Bicarbonate -> 2 ADP + Carbamoyl phosphate + L-glutamate + 2 H+ + phosphate  (cytoplasm)
   Genes: 998820.3.1640_1.peg or 998820.3.1641_4.peg
   Rhea 18636; KEGG R00575; MetaNetX MNXR96485

2. aspartate carbamoyltransferase (ASPCT), EC 2.1.3.2
   L-aspartate + Carbamoyl phosphate -> N-Carbamoyl-L-aspartate + H+ + phosphate  (cytoplasm)
   Genes: 998820.3.1643_5.peg
   Rhea 20016; KEGG R01397; MetaNetX MNXR96080

3. Dihydroorotase (DHORTS), EC 3.5.2.3
   (S)-dihydroorotate + H2O <-> N-Carbamoyl-L-aspartate + H+  (cytoplasm)
   Genes: 998820.3.1642_6.peg
   Rhea 24299; KEGG R01993; MetaNetX MNXR97428

4. CTP Synthase (Glutamine) (CTPS2), EC 6.3.4.2
   ATP + L-glutamine + H2O + UTP -> ADP + CTP + L-glutamate + 2 H+ + phosphate  (cytoplasm)
   Genes: 998820.3.2702_19.peg
   Rhea 26429; KEGG R00573; MetaNetX MNXR96945

5. dihydoorotic acid dehydrogenase (quinone8) (DHORD2), EC 1.3.5.2
   (S)-dihydroorotate + Ubiquinone-8 -> Orotate + Ubiquinol-8  (cytoplasm)
   Genes: 998820.3.1919_7.peg
   MetaNetX MNXR68704

6. Orotidine-5-phosphate pyrophosphate phosphoribosyltransferase (OROTPT), EC 2.4.2.10
   Orotate + 5-Phospho-alpha-D-ribose 1-diphosphate -> Orotidine 5-phosphate + Diphosphate  (cytoplasm)
   Genes: 998820.3.1637_13.peg
   MetaNetX MNXR69599

7. Orotidine-5-Phosphate Decarboxylase (OMPDC), EC 4.1.1.23
   H+ + Orotidine 5-phosphate -> CO2 + UMP  (cytoplasm)
   Genes: 998820.3.1638_14.peg
   Rhea 11599; KEGG R00965; MetaNetX MNXR102190

8. dihydroorotic acid (menaquinone-8) (DHORD5), EC 1.3.5.2
   (S)-dihydroorotate + Menaquinone 8 -> Menaquinol 8 + Orotate  (cytoplasm)
   Genes: 998820.3.1919_7.peg
   MetaNetX MNXR26702

9. Fumarate dependent DHORD (DHORDfum), EC 1.3.98.1
   (S)-dihydroorotate + Fumarate -> Orotate + Succinate  (cytoplasm)
   Genes: 998820.3.1639_9.peg

10. Uridine Kinase (ATP:Uridine) (URIK1), EC 2.7.1.213, 2.7.1.48
   ATP + Uridine -> ADP + H+ + UMP  (cytoplasm)
   Genes: LCBD_RS09170 or WP_003575382.1
   KEGG R00964; MetaNetX MNXR105162

11. cytidine kinase (dCTP:Cytidine) (URIK10), EC 2.7.1.48
   Cytidine + dCTP -> CMP + dCDP + H+  (cytoplasm)
   Genes: LCBD_RS09170
   MetaNetX MNXR73903

12. cytidine kinase (dUTP:Cytidine) (URIK11), EC 2.7.1.48
   Cytidine + dUTP -> CMP + dUDP + H+  (cytoplasm)
   Genes: LCBD_RS09170
   MetaNetX MNXR73904

13. cytidine kinase (dATP:Cytidine) (URIK12), EC 2.7.1.48
   Cytidine + dATP -> CMP + dADP + H+  (cytoplasm)
   Genes: LCBD_RS09170
   MetaNetX MNXR59265

14. cytidine kinase (dGTP:Cytidine) (URIK13), EC 2.7.1.48
   Cytidine + dGTP -> CMP + dGDP + H+  (cytoplasm)
   Genes: LCBD_RS09170
   MetaNetX MNXR73843

15. cytidine kinase (dTTP:Cytidine) (URIK14), EC 2.7.1.48
   Cytidine + dTTP -> CMP + dTDP + H+  (cytoplasm)
   Genes: LCBD_RS09170
   MetaNetX MNXR73844

16. uridine kinase (GTP:Uridine) (URIK2), EC 2.7.1.48
   GTP + Uridine -> GDP + H+ + UMP  (cytoplasm)
   Genes: LCBD_RS09170 or WP_003575382.1
   KEGG R00968; MetaNetX MNXR105163

17. uridine kinase (ITP:Uridine) (URIK3), EC 2.7.1.48
   ITP(3-) + Uridine -> H+ + IDP(3-) + UMP  (cytoplasm)
   Genes: LCBD_RS09170 or WP_003575382.1
   KEGG R00970; MetaNetX MNXR105164

18. uridine kinase (UTP:Uridine) (URIK4), EC 2.7.1.48
   Uridine + UTP -> H+ + UDP + UMP  (cytoplasm)
   Genes: LCBD_RS09170
   MetaNetX MNXR73712

19. uridine kinase (dCTP:Uridine) (URIK5), EC 2.7.1.48
   dCTP + Uridine -> dCDP + H+ + UMP  (cytoplasm)
   Genes: LCBD_RS09170
   MetaNetX MNXR73895

20. uridine kinase (dUTP:Uridine) (URIK6), EC 2.7.1.48
   dUTP + Uridine -> dUDP + H+ + UMP  (cytoplasm)
   Genes: LCBD_RS09170
   MetaNetX MNXR73896

21. uridine kinase (dATP:Uridine) (URIK7), EC 2.7.1.48
   dATP + Uridine -> dADP + H+ + UMP  (cytoplasm)
   Genes: LCBD_RS09170
   MetaNetX MNXR59266

22. uridine kinase (dGTP:Uridine) (URIK8), EC 2.7.1.48
   dGTP + Uridine -> dGDP + H+ + UMP  (cytoplasm)
   Genes: LCBD_RS09170
   MetaNetX MNXR73814

23. uridine kinase (dTTP:Uridine) (URIK9), EC 2.7.1.48
   dTTP + Uridine -> dTDP + H+ + UMP  (cytoplasm)
   Genes: LCBD_RS09170
   MetaNetX MNXR73845

24. yUMP synthetase (YUMPS), EC 4.2.1.70
   alpha-D-Ribose 5-phosphate + uracil <-> H2O + Pseudouridine 5-phosphate  (cytoplasm)
   Genes: (LCBD_RS08665 and LCBD_RS12835) or (unknown gene and LCBD_RS04640 and unknown gene and WP_003575011.1 and LCBD_RS08160 and unknown gene)
   MetaNetX MNXR70083

Genes: 998820.3.1643_5.peg, 998820.3.1640_1.peg, 998820.3.1641_4.peg, 998820.3.2702_19.peg, 998820.3.1919_7.peg, 998820.3.1639_9.peg, 998820.3.1642_6.peg, 998820.3.1638_14.peg, 998820.3.1637_13.peg, LCBD_RS09170, WP_003575382.1, LCBD_RS08665, LCBD_RS12835, LCBD_RS04640, WP_003575011.1, LCBD_RS08160